One subsystem of AGORA2 Streptococcus mutans 5SM3, a genome-scale metabolic model of Streptococcus mutans 5SM3, version 2.01: 7 reactions and 11 genes.

reaction | equation | compartment | EC | gene rule | PMID
D-Glutamate hydro-lyase (cyclizing) | D-Glutamate ⇌ 5-Oxo-D-proline + H2O | cytosol | - | SMU50_RS06455 or WP_002278966.1 | -
glutamate racemase | D-Glutamate ⇌ L-glutamate | cytosol | 5.1.1.3 | 857142.3.978.peg | -
L-Alanine Transaminase | 2-Oxoglutarate + L-alanine ⇌ L-glutamate + Pyruvate | cytosol | 2.6.1.2 | 857142.3.1575.peg | -
ATP:L-glutamate 1-phosphotransferase | ATP + L-glutamate + H+ ⇌ ADP + L-Glutamyl 1-phosphate | cytosol | - | WP_002262488.1 or SMU50_RS09170 | -
Glutamine Synthetase | ATP + L-glutamate + Ammonium → ADP + L-glutamine + H+ + phosphate | cytosol | 6.3.1.2 | 857142.3.16_18.peg | -
L-Glutamate:NADP+ oxidoreductase (transaminating) | 2 L-glutamate + NADP+ ⇌ 2-Oxoglutarate + L-glutamine + H+ + NADPH | cytosol | 1.4.1.13 | (SMU50_RS09150 or SMU50_RS09145) and unknown gene | -
glutamate synthase (NADH2) | 2-Oxoglutarate + L-glutamine + H+ + NADH → 2 L-glutamate + NAD+ | cytosol | 1.4.1.13 | 857142.3.17_1.peg or 857142.3.18_1.peg | -

Genes: 857142.3.1575.peg, WP_002262488.1, SMU50_RS09170, 857142.3.16_18.peg, SMU50_RS06455, WP_002278966.1, SMU50_RS09150, SMU50_RS09145, 857142.3.978.peg, 857142.3.17_1.peg, 857142.3.18_1.peg

Subsystem: Glutamate metabolism